N-acetyl-D-galactosamine degradation in Oribacterium sinus F0268
Subsystem of Generated by homology with MetaCyc database (JunGeng/Microbiota-D3), a genome-scale metabolic model of Oribacterium sinus F0268. It holds 3 reactions and 4 genes.

reaction | equation | compartment | EC | gene rule | PMID
3.5.1.80-RXN: N-acetylgalactosamine-6-phosphate deacetylase;N-acetylglucosamine-6-phosphate deacetylase | N-acetyl-D-galactosamine 6-phosphate + H2O → acetate + D-Galactosamine 6-phosphate | system | 3.5.1.25 | WP_007156773.1 | -
TAGAKIN-RXN: 6-phosphotagatose kinase;D-tagatose-6-phosphate kinase | ATP + D-tagatofuranose 6-phosphate → ADP + H+ + D-tagatofuranose 1,6-bisphosphate | system | 2.7.1.144 | WP_007158338.1 | -
TAGAALDOL-RXN: tagatose-1,6-bisphosphate aldolase;D-tagatose-1,6-bisphosphate aldolase;D-tagatose-1,6-diphosphate aldolase | D-tagatofuranose 1,6-bisphosphate → glycerone phosphate + D-glyceraldehyde 3-phosphate | system | 4.1.2.40 | WP_007157476.1 or WP_007157894.1 | -

Genes: WP_007156773.1, WP_007158338.1, WP_007157476.1, WP_007157894.1